Amino acids and related molecules in Bacillus subtilis subsp. subtilis str. 168
Subsystem of Mergem of iYO844 translated to bigg (mergem v1.1.0) (felipeg210303/B.-subtilis-FBA), a genome-scale metabolic model of Bacillus subtilis subsp. subtilis str. 168. It holds 71 reactions and 25 genes.
The model file names no subsystems; reactions are grouped by the subsystem or pathway that their identifiers have in BiGG, VMH, KEGG or MetaCyc, so a group may be only a fragment of its pathway.

reaction | equation | compartment | EC | gene rule | PMID
ARGKr~: ATPL arginine N phosphotransferase | L-Arginine + ATP <-> ADP + L Arginine phosphate + H+ | cytosol | 2.7.3.3 | - | -
APAT: Tetrahydrodipicolinate acetyltransferase | Acetyl-CoA + H2O + 2,3,4,5-Tetrahydrodipicolinate -> N Acetyl L 2 amino 6 oxopimelate + CoA | cytosol | 2.3.1.-, 2.3.1.89 | dapH [BSU14180] | -
apta1i: Acetyl L L diaminopimelate aminotransferase | N Acetyl L 2 amino 6 oxopimelate + L-Glutamate -> N6 Acetyl LL 2 6 diaminopimelate + 2-Oxoglutarate | cytosol | - | dapX [BSU14000] | -
adpda: N6 acetyl LL 2 6 diaminoheptanedioate amidohydrolase | N6 Acetyl LL 2 6 diaminopimelate + H2O <-> LL-2,6-Diaminoheptanedioate + Acetate | cytosol | - | dapI [BSU14190] | -
R_AHSERL3: Cysteine synthase  Selenide | O-Acetyl-L-serine + Selenide <-> Acetate + S-Sulfo-L-cysteine | cytosol | - | cysK [BSU00730] | -
R_HSTPTr: Histidinol phosphate transaminase | L-Glutamate + 3-(Imidazol-4-yl)-2-oxopropyl phosphate <-> 2-Oxoglutarate + H+ + L-Histidinol phosphate | cytosol | 2.6.1.9 | hisH [BSU34890] or hisC [BSU22620] | -
OAT_m: Ornithine transaminase | 2-Oxoglutarate + L Ornithine -> L-Glutamate 5-semialdehyde + L-Glutamate | cytosol | 2.6.1.13 | rocD [BSU40340] | -
argn: Arginase | L-Arginine + H2O -> L Ornithine + Urea | cytosol | 3.5.3.1 | argI [BSU40320] | -
octm: Ornithine carbamoyltransferase | Carbamoyl phosphate + L Ornithine <-> L-Citrulline + H+ + Phosphate | cytosol | 2.1.3.3 | argF [BSU11250] | -
R_FMETDF: Formylmethionine deformylase | N Formyl L methionine + H2O -> Formate + L-Methionine | cytosol | 3.5.1.31 | defA [BSU15720] | -
R_LAAL19: L amino acid ligase  Gly Met | ATP + Glycine + L-Methionine -> ADP + Gly Met + H+ + Phosphate | cytosol | - | bacD [BSU37710] | -
R_LAAL20: L amino acid ligase  Ala Met | L-Alanine + ATP + L-Methionine -> ADP + Ala Met + H+ + Phosphate | cytosol | - | bacD [BSU37710] | -
LAAL21~: L amino acid ligase  Ser Met | ATP + L-Methionine + L-Serine -> ADP + H+ + Phosphate + Ser Met | cytosol | - | bacD [BSU37710] | -
R_LAAL22: L amino acid ligase  Thr Met | ATP + L-Methionine + L-Threonine -> ADP + H+ + Phosphate + Thr Met | cytosol | - | bacD [BSU37710] | -
LAAL23~: L amino acid ligase  met met | ATP + 2 L-Methionine -> ADP + H+ + Met Met + Phosphate | cytosol | - | bacD [BSU37710] | -
R_LAAL28: L amino acid ligase  met phe | ATP + L-Methionine + L-Phenylalanine -> ADP + H+ + Met Phe + Phosphate | cytosol | - | bacD [BSU37710] | -
LAAL32~: L amino acid ligase  Met Tyr | ATP + L-Methionine + L-Tyrosine -> ADP + H+ + Met Tyr + Phosphate | cytosol | - | bacD [BSU37710] | -
METSR_R2~: L methionine R oxide  H2O2 | Hydrogen peroxide + L-Methionine -> H2O + L methionine R oxide | cytosol | - | msrB [BSU21680] | -
METSR_R1~: L methionine R oxide reductase  trdrd | L methionine R oxide + Reduced thioredoxin -> H2O + L-Methionine + Oxidized thioredoxin | cytosol | - | msrB [BSU21680] | -
METSR_S2~: L methionine S oxide reductase  H2O2 | Hydrogen peroxide + L-Methionine -> H2O + L Methionine S oxide | cytosol | - | msrA [BSU21690] | -
METSR_S1~: L methionine S oxide reductase  trdrd | L Methionine S oxide + Reduced thioredoxin -> H2O + L-Methionine + Oxidized thioredoxin | cytosol | 1.8.4.14, 1.8.4.13 | msrA [BSU21690] | -
laal42: L amino acid ligase  met his | ATP + L-Histidine + L-Methionine -> ADP + H+ + Met His + Phosphate | cytosol | - | bacD [BSU37710] | -
dkmd3m: 1 2 dihydroxy 3 keto 5 methylthiopentene dioxygenase  3 methylthiopropionate | 1 2 dihydroxy 3 keto 5 methylthiopentene + O2 -> 3 Methylthiopropionate + Carbon monoxide + Formate | cytosol | - | mtnD [BSU13620] | -
dm1pe: 2 3 diketo 5 methylthiopentyl 1 phosphate enolase | 2,3-diketo-5-methylthio-1-phosphopentane <-> 2 hydroxy 3 keto 5 methylthiopentenyl 1 phosphate + H+ | cytosol | 5.3.2.5, 3.1.3.77 | mtnW [BSU13590] | -
GGTAe2~: Gamma glutamyltransferase | Reduced glutathione + H2O -> Cys Gly + L-Glutamate | extracellular space | 3.4.19.13 | ggt [BSU18410] | -
hibhr: 3 hydroxyisobutyryl CoA hydrolase | H2O + S 3 Hydroxyisobutyryl CoA -> 3-Hydroxy-2-methylpropanoate + CoA + 2 H+ | cytosol | 3.1.2.4 | - | -
hibd: 3 hydroxyisobutyrate dehydrogenase | 3-Hydroxy-2-methylpropanoate + NAD+ -> 2-Methyl-3-oxopropanoate + H+ + NADH | cytosol | - | yfjR [BSU07990] | -
laal17: L amino acid ligase  Ala Ile | L-Alanine + ATP + L-Isoleucine -> ADP + Ala Ile + H+ + Phosphate | cytosol | - | bacD [BSU37710] | -
R_LAAL18: L amino acid ligase  Ser Ile | ATP + L-Isoleucine + L-Serine -> ADP + H+ + Phosphate + Ser Ile | cytosol | - | bacD [BSU37710] | -
LAAL2~: L amino acid ligase  L alanylglycine | L-Alanine + ATP + Glycine -> L alanylglycine + ADP + H+ + Phosphate | cytosol | - | bacD [BSU37710] | -
R_LAAL24: L amino acid ligase  gly phe | ATP + Glycine + L-Phenylalanine -> ADP + Gly Phe + H+ + Phosphate | cytosol | - | bacD [BSU37710] | -
LAAL25~: L amino acid ligase  Ala phe | L-Alanine + ATP + L-Phenylalanine -> ADP + Ala Phe + H+ + Phosphate | cytosol | - | bacD [BSU37710] | -
laal1: L amino acid ligase  L glycine L glycine | ATP + 2 Glycine -> ADP + Glycylglycine + H+ + Phosphate | cytosol | - | bacD [BSU37710] | -
laal10: L amino acid ligase  Thr Thr | ATP + 2 L-Threonine -> ADP + H+ + Phosphate + Thr Thr | cytosol | - | bacD [BSU37710] | -
R_LAAL11: L amino acid ligase  Ala Val | L-Alanine + ATP + L-Valine -> ADP + Ala Val + H+ + Phosphate | cytosol | - | bacD [BSU37710] | -
laal12: L amino acid ligase  Ser Val | ATP + L-Serine + L-Valine -> ADP + H+ + Phosphate + Ser Val | cytosol | - | bacD [BSU37710] | -
R_LAAL13: L amino acid ligase  Gly Leu | ATP + Glycine + L-Leucine -> ADP + Gly Leu + H+ + Phosphate | cytosol | - | bacD [BSU37710] | -
R_LAAL14: L amino acid ligase  ser leu | ATP + L-Leucine + L-Serine -> ADP + H+ + Phosphate + Ser Leu | cytosol | - | bacD [BSU37710] | -
laal15: L amino acid ligase  Ala Leu | L-Alanine + ATP + L-Leucine -> ADP + Ala Leu + H+ + Phosphate | cytosol | - | bacD [BSU37710] | -
R_LAAL16: L amino acid ligase  Thr Leu | ATP + L-Leucine + L-Threonine -> ADP + H+ + Phosphate + Thr Leu | cytosol | - | bacD [BSU37710] | -
laal26: L amino acid  ser phe | ATP + L-Phenylalanine + L-Serine -> ADP + H+ + Phosphate + Ser Phe | cytosol | - | bacD [BSU37710] | -
R_LAAL27: L amino acid ligase  Thr Phe | ATP + L-Phenylalanine + L-Threonine -> ADP + H+ + Phosphate + Thr Phe | cytosol | - | bacD [BSU37710] | -
iledhr_1: Isoleucine dehydrogenase | H2O + L-Isoleucine + NAD+ <-> R 2 Oxo 3 methylpentanoate + H+ + NADH + Ammonium | cytosol | 1.4.1.20, 1.4.1.9 | bcd [BSU24080] | -
LAAL29~: L amino acid ligase  gly tyr | ATP + Glycine + L-Tyrosine -> ADP + Gly Try + H+ + Phosphate | cytosol | - | bacD [BSU37710] | -
R_LAAL3: L amino acid ligase  L serylglycine | ATP + Glycine + L-Serine -> L Serylglycine + ADP + H+ + Phosphate | cytosol | - | bacD [BSU37710] | -
R_LAAL30: L amino acid  Ala Tyr | L-Alanine + ATP + L-Tyrosine -> ADP + Ala Tyr + H+ + Phosphate | cytosol | - | bacD [BSU37710] | -
R_LAAL31: L amino acid ligase  Ser Tyr | ATP + L-Serine + L-Tyrosine -> ADP + H+ + Phosphate + Ser Tyr | cytosol | - | bacD [BSU37710] | -
R_LAAL33: L amino acid ligase  ala trp | L-Alanine + ATP + L-Tryptophan -> ADP + Ala Trp + H+ + Phosphate | cytosol | - | bacD [BSU37710] | -
MMSDHir~: Methylmalonate semialdehyde dehydrogenase  acylating | CoA + S Methylmalonate semialdehyde + NAD+ -> CO2 + NADH + Propanoyl-CoA | cytosol | - | iolA [BSU39760] | -
RHCYS~: 5 deoxyribos 5 ylhomocysteinase | H2O + S-Ribosyl-L-homocysteine -> L-Homocysteine + D-Ribose | cytosol | 4.4.1.21 | - | -
saladc2: Sulfinoalanine decarboxylase | L-Cysteate -> CO2 + Taurine C2H7NO3S | cytosol | 4.1.1.15, 4.1.1.29 | - | -
shsl3: O succinylhomoserine lyase  methanethiol | Methanethiol + O-Succinyl-L-homoserine -> H+ + L-Methionine + Succinate | cytosol | 4.2.99.9 | metI [BSU11870] | -
psp_d: Phosphoserine phosphatase  D serine | H2O + D-O-Phosphoserine -> Phosphate + D-Serine | cytosol | 3.1.3.3 | rsbX [BSU04740] | -
SPMDAT3~: Spermidine acetyltransferase  spermine | 2 Acetyl-CoA + Spermine -> 2 CoA + N1 N12 Diacetylspermine + 2 H+ | cytosol | - | bltD [BSU26600] | -
cystbl: Tryptophanase  L cysteine | L-Cysteine + H2O -> Hydrogen sulfide + H+ + Ammonium + Pyruvate | cytosol | 4.4.1.28, 4.4.1.8, 4.4.1.1 | mccB [BSU27250] | -
UNK5~: 2 keto 4 methylthiobutyrate transamination | 2-keto-4-methylthiobutyrate + L-Aspartate -> L-Methionine + Oxaloacetate | cytosol | - | mtnE [BSU13580] | -
dhad2~: Dihydroxy acid dehydratase  2 3 dihydroxy 3 methylpentanoate | (R)-2,3-Dihydroxy-3-methylpentanoate -> R 2 Oxo 3 methylpentanoate + H2O | cytosol | - | ilvD [BSU21870] | -
R_LAAL34: L amino acid ligase  ser trp | ATP + L-Serine + L-Tryptophan -> ADP + H+ + Phosphate + Ser Trp | cytosol | - | bacD [BSU37710] | -
laal35: L amino acid ligase  gly gln | ATP + L-Glutamine + Glycine -> ADP + Gly Gln + H+ + Phosphate | cytosol | - | bacD [BSU37710] | -
R_LAAL36: L amino acid ligase  ala gln | L-Alanine + ATP + L-Glutamine -> ADP + Ala Gln + H+ + Phosphate | cytosol | 6.3.2.28 | bacD [BSU37710] | -
R_LAAL37: L amino acid ligase  ser gln | ATP + L-Glutamine + L-Serine -> ADP + H+ + Phosphate + Ser Gln | cytosol | - | bacD [BSU37710] | -
R_LAAL38: L amino acid ligase  thr gln | ATP + L-Glutamine + L-Threonine -> ADP + H+ + Phosphate + Thr Gln | cytosol | - | bacD [BSU37710] | -
R_LAAL39: L amino acid ligase  ala asn | L-Alanine + L-Asparagine + ATP -> ADP + Ala Asn + H+ + Phosphate | cytosol | - | bacD [BSU37710] | -
LAAL4~: L amino acid ligase  thr gly | ATP + Glycine + L-Threonine -> Thr Gly + ADP + H+ + Phosphate | cytosol | - | bacD [BSU37710] | -
laal40: L amino acid ligase  ala his | L-Alanine + ATP + L-Histidine -> ADP + Ala His + H+ + Phosphate | cytosol | - | bacD [BSU37710] | -
LAAL41~: L amino acid ligase  ser his | ATP + L-Histidine + L-Serine -> ADP + H+ + Phosphate + Ser His | cytosol | - | bacD [BSU37710] | -
laal5: L amino acid ligase  Ala Ala | 2 L-Alanine + ATP -> ADP + Ala Ala + H+ + Phosphate | cytosol | - | bacD [BSU37710] | -
R_LAAL6: L amino acid ligase  Ser Ala | L-Alanine + ATP + L-Serine -> ADP + H+ + Phosphate + Ser Ala | cytosol | - | bacD [BSU37710] | -
R_LAAL7: L amino acid ligase  Ala Ser | L-Alanine + ATP + L-Serine -> ADP + Ala Ser + H+ + Phosphate | cytosol | - | bacD [BSU37710] | -
laal8: L amino acid ligase  Ser Ser | ATP + 2 L-Serine -> ADP + H+ + Phosphate + Ser Ser | cytosol | - | bacD [BSU37710] | -
R_LAAL9: L amino acid ligase  Gly Cys | ATP + L-Cysteine + Glycine -> ADP + Gly Cys + H+ + Phosphate | cytosol | - | bacD [BSU37710] | -

Genes: dapH, dapX, dapI, argI, cysK, defA, mtnD, mtnW, ggt, yfjR, bacD, hisH, hisC, bcd, msrB, msrA, iolA, argF, metI, rocD, rsbX, bltD, mccB, mtnE, ilvD